AGORA2 Streptococcus pneumoniae GA41565: Thiamine metabolism
Organism: Streptococcus pneumoniae GA41565
9 reactions and 12 genes.

reaction | equation | compartment | EC | gene rule | PMID
THII: tRNA uracil 4-sulfurtransferase | Adenylyl-[ThiS protein] + S-sulfanylcysteine-[IscS protein] + Nicotinamide adenine dinucleotide phosphate - reduced ⇌ AMP + HS-[IscS protein] + Nicotinamide adenine dinucleotide phosphate + Thiocarboxy-[ThiS protein] | cytosol | - | 760814.3.829_15.peg | -
THZPSN: thiazole phosphate synthesis | ATP + L-cysteine + 1-deoxy-D-xylulose 5-phosphate + L-tyrosine → 4-Hydroxy-benzyl alcohol + 4-Methyl-5-(2-phosphoethyl)-thiazole + L-alanine + AMP + Carbon dioxide + Water + proton + Diphosphate | cytosol | - | unknown gene and CN07_RS08460 and unknown genes | -
TMPPP: thiamine-phosphate diphosphorylase | 2-Methyl-4-amino-5-hydroxymethylpyrimidine diphosphate + 4-Methyl-5-(2-phosphoethyl)-thiazole + proton → Diphosphate + Thiamin monophosphate | cytosol | 2.5.1.3 | CN07_RS06645 or CN07_RS06610 | -
TMPPP_1: Thiamine-phosphate diphosphorylase | 2-Methyl-4-amino-5-hydroxymethylpyrimidine diphosphate + 4-Methyl-5-[2-(phosphonooxy)ethyl]-1,3-thiazole-2-carboxylate + 2 proton ⇌ Carbon dioxide + Diphosphate + Thiamin monophosphate | cytosol | - | 760814.3.661_5.peg or 760814.3.668_5.peg | -
TMDPK: Thiamin Pyrophosphokinase (Ec 2.7.6.2) | ATP + Thiamin → AMP + proton + Thiamine diphosphate | cytosol | 2.7.6.2 | CN07_RS13190 | -
TMN: thiaminase | Water + Thiamin → 4-Amino-5-hydroxymethyl-2-methylpyrimidine + 4-Methyl-5-(2-hydroxyethyl)-thiazole + proton | cytosol | 3.5.99.2 | CN07_RS06630 | -
HMPK1: hydroxymethylpyrimidine kinase (ATP) | 4-Amino-5-hydroxymethyl-2-methylpyrimidine + ATP → 4-Amino-2-methyl-5-phosphomethylpyrimidine + ADP + proton | cytosol | 2.7.1.49 | CN07_RS06650 | -
PMPK: phosphomethylpyrimidine kinase | 4-Amino-2-methyl-5-phosphomethylpyrimidine + ATP → 2-Methyl-4-amino-5-hydroxymethylpyrimidine diphosphate + ADP | cytosol | 2.7.4.7 | 760814.3.669_18.peg | -
HETZK: hydroxyethylthiazole kinase | 4-Methyl-5-(2-hydroxyethyl)-thiazole + ATP → 4-Methyl-5-(2-phosphoethyl)-thiazole + ADP + proton | cytosol | 2.7.1.50 | CN07_RS06640 or CN07_RS06605 | -

Genes: CN07_RS06640, CN07_RS06605, CN07_RS06650, 760814.3.669_18.peg, 760814.3.829_15.peg, CN07_RS08460, CN07_RS13190, CN07_RS06630, CN07_RS06645, CN07_RS06610, 760814.3.661_5.peg, 760814.3.668_5.peg